AGORA2 Escherichia coli DEC15D: Methionine and cysteine metabolism
Organism: Escherichia coli DEC15D
29 reactions and 42 genes.

reaction | equation | compartment | EC | gene rule | PMID
homoserine O-succinyltransferase | L-homoserine + Succinyl-CoA -> CoA + O-Succinyl-L-homoserine | cytosol | 2.3.1.46 | 868209.3.4494.peg | -
O-succinylhomoserine lyase reversible | L-cysteine + O-Succinyl-L-homoserine <-> L-cystathionine + H+ + Succinate | cytosol | 4.2.99.9 | BE35_RS03365 or WP_001352864.1 | -
cystathionine b-lyase | L-cystathionine + H2O -> L-homocysteine + Ammonium + Pyruvate | cytosol | 4.4.1.8 | 868209.3.3350_18.peg | -
Cystathionine Beta-Synthase | L-homocysteine + L-serine -> L-cystathionine + H2O | cytosol | 4.2.1.22 | 868209.3.2635_5.peg or 868209.3.2642_7.peg | -
Methionine Synthase | 5-Methyltetrahydrofolate + L-homocysteine -> H+ + L-methionine + 5,6,7,8-Tetrahydrofolate | cytosol | 2.1.1.13 | 868209.3.4501.peg | -
Methionine Adenosyltransferase | ATP + H2O + L-methionine -> S-Adenosyl-L-methionine + phosphate + Diphosphate | cytosol | 2.5.1.6 | BE35_RS28010 or BE35_RS08805 | -
Methyltransferase | 5 Methyltetrahydropteroyltri L glutamate + S-Adenosyl-L-homocysteine + H+ <-> S-Adenosyl-L-methionine + Tetrahydropteroyltri L glutamate | cytosol | 2.1.1.- | WP_000153974.1 or BE35_RS04155 | -
S-adenosyl-L-methionine:(S)-coclaurine-N-methyltransferase | S-Adenosyl-L-methionine + (S)-Coclaurine <-> S-Adenosyl-L-homocysteine + H+ + (S)-N-Methylcoclaurine | cytosol | - | BE35_RS16415 or WP_001286567.1 | -
S-adenosylhomocysteine nucleosidase reversible | S-Adenosyl-L-homocysteine + H2O <-> Adenine + S-Ribosyl-L-homocysteine | cytosol | 3.2.2.9 | BE35_RS00225 and BE35_RS00225 | -
S-ribosylhomocysteine cleavage enzyme | S-Ribosyl-L-homocysteine -> 4,5-dihydroxy-2,3-pentanedione + L-homocysteine | cytosol | 4.4.1.21 | BE35_RS10110 or WP_001130211.1 | -
5 methyltetrahydropteroyltriglutamate homocysteine S methyltransferase | 5 Methyltetrahydropteroyltri L glutamate + L-homocysteine -> L-methionine + Tetrahydropteroyltri L glutamate | cytosol | 2.1.1.14 | 868209.3.4266_18.peg | -
methionine g lyase | H2O + L-methionine -> 2-Oxobutanoate + Methanethiol + Ammonium | cytosol | 4.4.1.11 | BE35_RS13880 | -
O-succinylhomoserine lyase (elimination), reversible | H2O + O-Succinyl-L-homoserine <-> 2-Oxobutanoate + H+ + Ammonium + Succinate | cytosol | 4.2.99.9 | BE35_RS03365 or WP_001352864.1 | -
L-methionine methanethiol-lyase | L-methionine <-> 2-Aminobut-2-enoate + Methanethiol | cytosol | - | BE35_RS13880 | -
L-methionine-S-oxide reductase, reversible | L-Methionine Sulfoxide + Reduced thioredoxin <-> H2O + L-methionine + Oxidized thioredoxin | cytosol | 1.8.4.13, 1.8.4.14 | BE35_RS01905 | -
cysteine synthase (Thiosulfate) | O-Acetyl-L-serine + Reduced thioredoxin + thiosulfate(2-) <-> Acetate + L-cysteine + H+ + Sulfite + Oxidized thioredoxin | cytosol | 2.5.1.47 | BE35_RS11600 | -
Cysteine Desulfhydrase | L-cysteine + H2O -> Hydrogen sulfide + Ammonium + Pyruvate | cytosol | 4.4.1.1 | WP_000763931.1 or BE35_RS08395 | -
cysteine synthase | O-Acetyl-L-serine + Hydrogen sulfide -> Acetate + L-cysteine + H+ | cytosol | 2.5.1.47 | 868209.3.2635_5.peg or 868209.3.2642_7.peg | -
Cysteine Transaminase | 2-Oxoglutarate + L-cysteine <-> L-glutamate + 3-mercaptopyruvate | cytosol | 2.6.1.1, 2.6.1.3 | WP_000612044.1 | -
2-keto-4-methylthiobutyrate transamination | 2-keto-4-methylthiobutyrate + L-glutamate -> 2-Oxoglutarate + L-methionine | cytosol | 2.6.1.5, 2.6.1.57 | BE35_RS21855 | -
3-Mercaptopyruvate:Cyanide Sulfurtransferase | 3-mercaptopyruvate + Sulfite -> Pyruvate + thiosulfate(2-) | cytosol | 2.8.1.2 | BE35_RS21035 or WP_000951213.1 | -
3-sulfolactate bisulfite-lyase | 3-Sulfolactate <-> H+ + Pyruvate + Sulfite | cytosol | - | WP_001237796.1 or BE35_RS15625 | -
3-Mercaptolactate:NAD+ Oxidoreductase | 3-Mercaptolactate + NAD+ <-> H+ + 3-mercaptopyruvate + NADH | cytosol | 1.1.1.27 | BE35_RS05520 | -
3-Mercaptopyruvate Sulfurtransferase | hydrogen cyanide + 3-mercaptopyruvate -> H+ + Pyruvate + thiocyanate | cytosol | 2.8.1.2 | BE35_RS21035 or WP_000951213.1 | -
O-Acetyl-L-homoserine succinate-lyase (adding cysteine) | O-Acetyl-L-homoserine + L-cysteine -> Acetate + L-cystathionine + H+ | cytosol | 2.5.1.48 | 868209.3.4428.peg | -
S-adenosyl-L-methionine:S-adenosyl-L-methionine 3-amino-3-carboxypropyltransferase | 3 S-Adenosyl-L-methionine <-> 3 5-Methylthioadenosine + 4 H+ + Nicotianamine | cytosol | - | BE35_RS11600 | -
RE3009C | Phosphoadenosine phosphosulfate + Reduced thioredoxin -> 2 H+ + adenosine 3,5-bismonophosphate(4-) + Sulfite + Oxidized thioredoxin | cytosol | - | (unknown gene and BE35_RS09690) or (WP_000534648.1 or WP_000213028.1 or WP_000526494.1) | -
Serine acetyltransferase (EC 2.3.1.30) | Acetyl-CoA + L-serine -> O-Acetyl-L-serine + CoA | cytosol | 2.3.1.30 | 868209.3.141_4.peg or 868209.3.2007_1.peg or 868209.3.3966_1.peg | -
L-Serine Ammonia-Lyase Ec:4.3.1.17 | L-serine -> Ammonium + Pyruvate | cytosol | 4.3.1.17 | WP_000624298.1 or WP_000622119.1 or ((BE35_RS07895 or BE35_RS09555 or BE35_RS14840) and (BE35_RS07895 or BE35_RS09555 or BE35_RS14840)) | -